Ubiquinone and other terpenoid-quinone biosynthesis in Clostridium sordellii ATCC 9714
Subsystem of AGORA2 Clostridium sordellii ATCC 9714, a genome-scale metabolic model of Clostridium sordellii ATCC 9714, version 2.01. It holds 15 reactions and 2 genes.

reaction | equation | compartment | EC | gene rule | PMID
CHRPL: Chorismate pyruvate lyase | chorismate → 4-hydroxybenzoate + Pyruvate | cytosol | 4.1.3.40 | - | -
HBZOPT: Hydroxybenzoate octaprenyltransferase | 4-hydroxybenzoate + all-trans-Octaprenyl diphosphate → 3-Octaprenyl-4-hydroxybenzoate + Diphosphate | cytosol | 2.5.1.39 | - | -
OPHBDC: Octaprenyl-hydroxybenzoate decarboxylase | 3-Octaprenyl-4-hydroxybenzoate + proton → 2-Octaprenylphenol + Carbon dioxide | cytosol | 4.1.1.- | - | -
NOPHMO: R04987 | 2-Octaprenylphenol + proton + Nicotinamide adenine dinucleotide phosphate - reduced + O2 → 2-Octaprenyl-6-hydroxyphenol + Water + Nicotinamide adenine dinucleotide phosphate | cytosol | 1.14.13.- | g.209151.CDS.1739 | -
OHPHM: 2-octaprenyl-6-hydroxyphenol methylase | 2-Octaprenyl-6-hydroxyphenol + S-Adenosyl-L-methionine → 2-Octaprenyl-6-methoxyphenol + S-Adenosyl-L-homocysteine + proton | cytosol | 2.1.1.222, 2.1.1.64 | - | -
OMPHHX3: 2-octaprenyl-6-methoxyphenol hydroxylase (anaerobic) | 2-Octaprenyl-6-methoxyphenol + 2 ATP + 3 Water + Nicotinamide adenine dinucleotide → 2-Octaprenyl-6-methoxy-1,4-benzoquinol + 2 ADP + 3 proton + Nicotinamide adenine dinucleotide - reduced + 2 hydrogenphosphate | cytosol | 1.14.13.- | - | -
OMBZLM: 2-Octaprenyl-6-methoxy-benzoquinol methylase | 2-Octaprenyl-6-methoxy-1,4-benzoquinol + S-Adenosyl-L-methionine → 2-Octaprenyl-3-methyl-6-methoxy- 1,4-benzoquinol + S-Adenosyl-L-homocysteine + proton | cytosol | 2.1.1.201 | - | -
OMMBLHX3: 2-Octaprenyl-3-methyl-6-methoxy-1,4-benzoquinol hydroxylase (anaerobic) | 2-Octaprenyl-3-methyl-6-methoxy- 1,4-benzoquinol + 2 ATP + 3 Water + Nicotinamide adenine dinucleotide → 2-Octaprenyl-3-methyl-5-hydroxy-6-methoxy-1,4-benzoquinol + 2 ADP + 3 proton + Nicotinamide adenine dinucleotide - reduced + 2 hydrogenphosphate | cytosol | 1.14.13.- | - | -
DMQMT: 3-Dimethylubiquinonol 3-methyltransferase | 2-Octaprenyl-3-methyl-5-hydroxy-6-methoxy-1,4-benzoquinol + S-Adenosyl-L-methionine → S-Adenosyl-L-homocysteine + proton + Ubiquinol-8 | cytosol | 2.1.1.64 | - | -
AMMQT7rev: S-adenosylmethione:2-demthylmenaquinone methyltransferase (menaquinone 7), reversed | S-Adenosyl-L-homocysteine + proton + Menaquinone 7 → 2-Demethylmenaquinone 7 + S-Adenosyl-L-methionine | cytosol | 2.1.1.163 | - | -
DHNAOT7: 1,4-dihydroxy-2-naphthoate polyprenyltransferase | 2-Demethylmenaquinone 7 + Carbon dioxide + Nicotinamide adenine dinucleotide - reduced + Diphosphate → 1,4-Dihydroxy-2-naphthoate + all-trans-Heptaprenyl diphosphate + Nicotinamide adenine dinucleotide | cytosol | 2.5.1.74 | - | -
DHNAOT4: 1,4-dihydroxy-2-naphthoate octaprenyltransferase | 1,4-Dihydroxy-2-naphthoate + proton + all-trans-Octaprenyl diphosphate → 2-Demethylmenaquinol 8 + Carbon dioxide + Diphosphate | cytosol | 2.5.1.74 | - | -
AMMQT8r: S-adenosylmethione:2-demthylmenaquinone methyltransferase (menaquinone 8) | 2-Demethylmenaquinone 8 + S-Adenosyl-L-methionine ⇌ S-Adenosyl-L-homocysteine + proton + Menaquinone 8 | cytosol | - | g.209151.CDS.3227 | -
PHYQS: 2-heptaprenyl-1,4-naphthoquinone methyltransferase (EC 2.1.1.163) | S-Adenosyl-L-methionine + Demethylphylloquinone ⇌ S-Adenosyl-L-homocysteine + proton + phylloquinone | cytosol | 2.1.1.- | g.209151.CDS.3227 | -
OPHHX3: 2-Octaprenylphenol hydroxylase (anaerobic) | 2-Octaprenylphenol + 2 ATP + 3 Water + Nicotinamide adenine dinucleotide → 2-Octaprenyl-6-hydroxyphenol + 2 ADP + 3 proton + Nicotinamide adenine dinucleotide - reduced + 2 hydrogenphosphate | cytosol | - | - | -

Genes: g.209151.CDS.3227, g.209151.CDS.1739